GCA_051201525.1 (dienerlab/2026_strain_course): (S)-propane-1,2-diol degradation
Organism: an organism or community that the file does not name
23 reactions and 4 genes.

1. ATP:acetate phosphotransferase, EC 2.7.2.1
   ATP + Acetate <=> ADP + Acetylphosphate  (cytosol)
   Genes: CP170812_1_643
   KEGG R00315; MetaNetX MNXR95269

2. Ethanol:NAD+ oxidoreductase, EC 1.1.1.1
   NAD + Ethanol <=> H+ + NADH + Acetaldehyde  (cytosol)
   Genes: CP170812_1_2048
   KEGG R00754; MetaNetX MNXR95725

3. propanoyl-CoA:phosphate propanoyltransferase, EC 2.3.1.222
   Phosphate + Propionyl-CoA <=> CoA + Propionyl phosphate  (cytosol)
   Genes: CP170812_1_2039
   KEGG R00921; MetaNetX MNXR102416

4. ATP:propanoate phosphotransferase, EC 2.7.2.15, 2.7.2.1
   ATP + Propionate <=> ADP + Propionyl phosphate  (cytosol)
   Genes: CP170812_1_643
   KEGG R01353; MetaNetX MNXR106946

5. Glycerol:NAD+ oxidoreductase, EC 1.1.1.21
   NAD + Glycerol <=> H+ + NADH + D-Glyceraldehyde  (cytosol)
   Genes: CP170812_1_2048 or CP170812_1_245
   KEGG R01036; MetaNetX MNXR95709

6. ATP:butanoate 1-phosphotransferase, EC 2.7.2.7, 2.7.2.1, 2.7.2.15, 2.7.2.14
   ATP + Butyrate <=> ADP + Butanoylphosphate  (cytosol)
   KEGG R01688; MetaNetX MNXR107122

7. Retinol:NAD+ oxidoreductase, EC 1.1.1.1
   NAD + Retinol <=> H+ + NADH + Retinal  (cytosol)
   Genes: CP170812_1_2048
   KEGG R02124; MetaNetX MNXR103439

8. (R)-Mevalonate:NAD+ oxidoreductase, EC 1.1.1.1
   NADH + Mevaldate => NAD + Mevalonic acid  (cytosol)
   Genes: CP170812_1_2048
   KEGG R02246; MetaNetX MNXR107403

9. Propane-1,3-diol:NAD+ 1-oxidoreductase, EC 1.1.1.1
   H+ + NADH + Propanal <=> NAD + Optal  (cytosol)
   Genes: CP170812_1_2048
   KEGG R02377; MetaNetX MNXR95727

10. Phenylethylalcohol:NAD+ oxidoreductase, EC 1.1.1.1
   NAD + 2-phenylethanol <=> H+ + NADH + alpha-Tolualdehyde  (cytosol)
   Genes: CP170812_1_2048
   KEGG R02611; MetaNetX MNXR95722

11. ATP:branched-chain-fatty-acid 1-phosphotransferase, EC 2.7.2.7, 2.7.2.1, 2.7.2.15, 2.7.2.14
   H+ + ATP + Isobutyrate <=> ADP + 2-Methylpropionyl phosphate  (cytosol)
   KEGG R04002; MetaNetX MNXR108581

12. 4-Hydroxyphenylethanol:NAD+ oxidoreductase, EC 1.1.1.1
   NAD + Tyrosol <=> H+ + NADH + 4-Hydroxyphenylacetaldehyde  (cytosol)
   Genes: CP170812_1_2048
   KEGG R04304; MetaNetX MNXR108795

13. rxn03282, EC 1.1.1.1
   NAD + 5beta-Cholestane-3alpha,7alpha,26-triol <=> H+ + NADH + 3alpha,7alpha-Dihydroxy-5beta-cholestan-26-al  (cytosol)
   Genes: CP170812_1_2048
   KEGG R04805; MetaNetX MNXR109129

14. 3,4-Dihydroxyphenylethyleneglycol:NAD+ oxidoreductase, EC 1.1.1.1
   NAD + 3,4-Dihydroxyphenylethyleneglycol <=> H+ + NADH + 3,4-Dihydroxymandelaldehyde  (cytosol)
   Genes: CP170812_1_2048
   KEGG R04880; MetaNetX MNXR94833

15. 3-Methylbutanol:NAD(P) oxidoreductase, EC 1.1.1.1
   NAD + Isoamyl alcohol <=> H+ + NADH + 3-Methylbutanal  (cytosol)
   Genes: CP170812_1_2048
   MetaNetX MNXR95720

16. 1-hydroxymethylnaphthalene:NAD+ oxidoreductase, EC 1.1.1.1
   NAD + 1-Naphthalenemethanol <=> H+ + NADH + 1-Naphthaldehyde  (cytosol)
   Genes: CP170812_1_2048
   KEGG R06917; MetaNetX MNXR110642

17. (2-naphthyl)methanol:NAD+ oxidoreductase, EC 1.1.1.1
   NAD + (2-Naphthyl)methanol <=> H+ + NADH + 2-Naphthaldehyde  (cytosol)
   Genes: CP170812_1_2048
   KEGG R06927; MetaNetX MNXR110652

18. Trichloroethanol:NAD+ oxidoreductase, EC 1.1.1.1
   H+ + NADH + Chloral hydrate => H2O + NAD + Trichloroethanol  (cytosol)
   Genes: CP170812_1_2048
   KEGG R07105; MetaNetX MNXR110813

19. alcophosphamide:NAD+ oxidoreductase, EC 1.1.1.1
   H+ + NADH + Aldophosphamide <=> NAD + Alcophosphamide  (cytosol)
   Genes: CP170812_1_2048
   KEGG R08281; MetaNetX MNXR111836

20. 2-phenyl-1,3-propanediol monocarbamate:NAD+ oxidoreductase, EC 1.1.1.1
   NAD + 2-Phenyl-1,3-propanediol monocarbamate <=> H+ + NADH + 3-Carbamoyl-2-phenylpropionaldehyde  (cytosol)
   Genes: CP170812_1_2048
   KEGG R08306; MetaNetX MNXR111858

21. 4-hydroxy-5-phenyltetrahydro-1,3-oxazin-2-one:NAD+ oxidoreductase, EC 1.1.1.1
   NAD + 4-Hydroxy-5-phenyltetrahydro-1,3-oxazin-2-one <=> H+ + NADH + 5-Phenyl-1,3-oxazinane-2,4-dione  (cytosol)
   Genes: CP170812_1_2048
   KEGG R08310; MetaNetX MNXR111862

22. trans-3-Chloro-2-propene-1-ol:NAD+ oxidoreductase, EC 1.1.1.1
   NAD + trans-3-Chloro-2-propene-1-ol <=> H+ + NADH + 3-Chloroallyl aldehyde  (cytosol)
   Genes: CP170812_1_2048
   KEGG R05233; MetaNetX MNXR109409

23. cis-3-Chloro-2-propene-1-ol:NAD+ oxidoreductase, EC 1.1.1.1
   NAD + cis-3-Chloro-2-propene-1-ol <=> H+ + NADH + cis-3-Chloroallyl aldehyde  (cytosol)
   Genes: CP170812_1_2048
   KEGG R05234; MetaNetX MNXR109410

Genes: CP170812_1_643, CP170812_1_2048, CP170812_1_2039, CP170812_1_245